A KEGG organism pathway
Organism: Aggregatibacter actinomycetemcomitans ANH9381 (Prokaryotes > Bacteria > other Gammaproteobacteria > Aggregatibacter)
Genes are placed on KEGG's reference pathway by orthology. The organism may not use every step.

Reaction sequence 1:
1) Pyruvate + Thiamin diphosphate => 2-(alpha-Hydroxyethyl)thiamine diphosphate. Pyruvate + Thiamin diphosphate <=> 2-(alpha-Hydroxyethyl)thiamine diphosphate + CO2 (R00014, EC 1.2.4.1). Catalysed by pyruvate dehydrogenase E1 component: ANH9381_1577.
2) 2-(alpha-Hydroxyethyl)thiamine diphosphate + Enzyme N6-(lipoyl)lysine <=> [Dihydrolipoyllysine-residue acetyltransferase] S-acetyldihydrolipoyllysine + Thiamin diphosphate (R03270, EC 1.2.4.1). Catalysed by pyruvate dehydrogenase E1 component: ANH9381_1577.
3) [Dihydrolipoyllysine-residue acetyltransferase] S-acetyldihydrolipoyllysine <=> Acetyl-CoA + Enzyme N6-(dihydrolipoyl)lysine. Acetyl-CoA + Enzyme N6-(dihydrolipoyl)lysine <=> CoA + [Dihydrolipoyllysine-residue acetyltransferase] S-acetyldihydrolipoyllysine (R02569, EC 2.3.1.12). Catalysed by pyruvate dehydrogenase E2 component (dihydrolipoyllysine-residue acetyltransferase): ANH9381_1578.
Alternative to steps 1-3: Pyruvate => Acetyl-CoA. Pyruvate + CoA + NAD+ <=> Acetyl-CoA + CO2 + NADH + H+ (R00209, EC 1.2.1.104). Catalysed by pyruvate dehydrogenase E1 component: ANH9381_1577; dihydrolipoyl dehydrogenase: ANH9381_1579; pyruvate dehydrogenase E2 component (dihydrolipoyllysine-residue acetyltransferase): ANH9381_1578.
4) Enzyme N6-(dihydrolipoyl)lysine <=> Enzyme N6-(lipoyl)lysine. Enzyme N6-(dihydrolipoyl)lysine + NAD+ <=> Enzyme N6-(lipoyl)lysine + NADH + H+ (R07618, EC 1.8.1.4). Catalysed by dihydrolipoyl dehydrogenase: ANH9381_1579.

Reaction sequence 2:
1) Acetyl-CoA <=> Acetyl phosphate. Acetyl-CoA + Orthophosphate <=> CoA + Acetyl phosphate (R00230, EC 2.3.1.8). Catalysed by phosphate acetyltransferase: ANH9381_1568.
2) Acetyl phosphate <=> Acetate. ATP + Acetate <=> ADP + Acetyl phosphate (R00315, EC 2.7.2.1). Catalysed by acetate kinase: ANH9381_1569.

Further reactions:
(S)-Malate <=> Pyruvate + CO2. (S)-Malate + NADP+ <=> Pyruvate + CO2 + NADPH + H+ (R00216, EC 1.1.1.40). Catalysed by malate dehydrogenase (oxaloacetate-decarboxylating)(NADP+): ANH9381_0190.
Oxaloacetate <=> (S)-Malate. (S)-Malate + NAD+ <=> Oxaloacetate + NADH + H+ (R00342, EC 1.1.1.37). Catalysed by malate dehydrogenase: ANH9381_1433.
Phosphoenolpyruvate => Pyruvate. ATP + Pyruvate <=> ADP + Phosphoenolpyruvate (R00200, EC 2.7.1.40). Catalysed by pyruvate kinase: ANH9381_1736.
Acetyl phosphate => Acetate. Acetyl phosphate + H2O <=> Acetate + Orthophosphate (R00317, EC 3.6.1.7). Catalysed by acylphosphatase: ANH9381_2017.
Acetyl-CoA + Formate <=> Pyruvate. Acetyl-CoA + Formate <=> CoA + Pyruvate (R00212, EC 2.3.1.54). Catalysed by formate C-acetyltransferase: ANH9381_0135.
Acetyl-CoA => Acetoacetyl-CoA. 2 Acetyl-CoA <=> CoA + Acetoacetyl-CoA (R00238, EC 2.3.1.9). Catalysed by acetyl-CoA C-acetyltransferase: ANH9381_0412.
(S)-Malate <=> Pyruvate. (S)-Malate + NAD+ <=> Pyruvate + CO2 + NADH + H+ (R00214, EC 1.1.1.38). Catalysed by malate dehydrogenase (oxaloacetate-decarboxylating): ANH9381_0164.
Acetyl-CoA => Malonyl-CoA. ATP + Acetyl-CoA + HCO3- <=> ADP + Orthophosphate + Malonyl-CoA (R00742, EC 6.4.1.2). Catalysed by acetyl-CoA carboxylase, biotin carboxylase subunit: ANH9381_0278; acetyl-CoA carboxylase carboxyl transferase subunit alpha: ANH9381_1505; acetyl-CoA carboxylase carboxyl transferase subunit beta: ANH9381_1633; acetyl-CoA carboxylase biotin carboxyl carrier protein: ANH9381_0279.
(R)-Lactate <=> Pyruvate. (R)-Lactate + NAD+ <=> Pyruvate + NADH + H+ (R00704, EC 1.1.1.28). Catalysed by D-lactate dehydrogenase: ANH9381_0075.
Oxaloacetate <=> Phosphoenolpyruvate. ATP + Oxaloacetate <=> ADP + Phosphoenolpyruvate + CO2 (R00341, EC 4.1.1.49). Catalysed by phosphoenolpyruvate carboxykinase (ATP): ANH9381_1020.
Phosphoenolpyruvate => Pyruvate. Nucleoside triphosphate + Pyruvate <=> NDP + Phosphoenolpyruvate (R02320, EC 2.7.1.40). Catalysed by pyruvate kinase: ANH9381_1736.
Oxaloacetate => Pyruvate. Oxaloacetate + 2 Sodium cation <=> Pyruvate + CO2 + 2 Sodium cation (R12212, EC 7.2.4.2). Catalysed by oxaloacetate decarboxylase (Na+ extruding) subunit alpha: ANH9381_1726; oxaloacetate decarboxylase (Na+ extruding) subunit gamma: ANH9381_1725; carboxybiotin decarboxylase: ANH9381_1727.
(S)-Malate <=> Fumarate. (S)-Malate <=> Fumarate + H2O (R01082, EC 4.2.1.2). Catalysed by fumarate hydratase, class II: ANH9381_1380.
Fumarate => Succinate. Quinone + Succinate <=> Hydroquinone + Fumarate (R02164, EC 1.3.5.1). Catalysed by succinate dehydrogenase flavoprotein subunit: ANH9381_1137; succinate dehydrogenase iron-sulfur subunit: ANH9381_1136; succinate dehydrogenase subunit C: ANH9381_1135; succinate dehydrogenase subunit D: ANH9381_1134.
(S)-Lactate => Pyruvate. (S)-Lactate + 2 Ferricytochrome c <=> Pyruvate + 2 Ferrocytochrome c + 2 H+ (R00196, EC 1.1.2.3). Catalysed by L-lactate dehydrogenase (cytochrome): ANH9381_2165.
Acetaldehyde <=> Acetyl-CoA. Acetaldehyde + CoA + NAD+ <=> Acetyl-CoA + NADH + H+ (R00228, EC 1.2.1.10). Catalysed by acetaldehyde dehydrogenase / alcohol dehydrogenase: ANH9381_2191.
Ethanol <=> Acetaldehyde. Ethanol + NAD+ <=> Acetaldehyde + NADH + H+ (R00754, EC 1.1.1.1). Catalysed by alcohol dehydrogenase: ANH9381_1132; S-(hydroxymethyl)glutathione dehydrogenase / alcohol dehydrogenase: ANH9381_0908; acetaldehyde dehydrogenase / alcohol dehydrogenase: ANH9381_2191.
(R)-S-Lactoylglutathione => (R)-Lactate. (R)-S-Lactoylglutathione + H2O <=> Glutathione + (R)-Lactate (R01736, EC 3.1.2.6). Catalysed by hydroxyacylglutathione hydrolase: ANH9381_1489, ANH9381_2134.
(R)-S-Lactoylglutathione <=> Methylglyoxal. (R)-S-Lactoylglutathione <=> Glutathione + Methylglyoxal (R02530, EC 4.4.1.5). Catalysed by lactoylglutathione lyase: ANH9381_0040.

Compounds on the reference map, across all species:
Pyruvate; Acetyl-CoA; Acetate; Oxaloacetate; Succinate; Formate; Thiamin diphosphate; Phosphoenolpyruvate; Malonyl-CoA; Acetaldehyde; Fumarate; (S)-Malate; (S)-Lactate; Acetyl phosphate; (R)-Lactate; Acetoacetyl-CoA; (S)-Lactaldehyde; Ethanol; Methylglyoxal; (R)-Lactaldehyde; (R)-2-Hydroxybutane-1,2,4-tricarboxylate; (R)-2-Ethylmalate; alpha-Isopropylmalate; Acetylenedicarboxylate; (R)-S-Lactoylglutathione; 2-Hydroxyethylenedicarboxylate; 2-(alpha-Hydroxyethyl)thiamine diphosphate; Acetyl adenylate; 2-Propylmalate; Enzyme N6-(lipoyl)lysine; Enzyme N6-(dihydrolipoyl)lysine; [Dihydrolipoyllysine-residue acetyltransferase] S-acetyldihydrolipoyllysine

The pathway described above: Pyruvate metabolism - Aggregatibacter actinomycetemcomitans ANH9381
KEGG pathway aao00620
Class: Metabolism > Carbohydrate metabolism

Modules complete in this genome:
Phosphate acetyltransferase-acetate kinase pathway, acetyl-CoA => acetate (M00579)
Pyruvate oxidation, pyruvate => acetyl-CoA (M00307)

Related pathways:
Glycolysis / Gluconeogenesis; Citrate cycle (TCA cycle); Fatty acid biosynthesis; Alanine, aspartate and glutamate metabolism; Glycine, serine and threonine metabolism; Valine, leucine and isoleucine biosynthesis; Lysine biosynthesis; Glyoxylate and dicarboxylate metabolism; Propanoate metabolism; Butanoate metabolism; Nicotinate and nicotinamide metabolism
